Model Exported from COBRA Toolbox (emilpaulitz/PCM): Valine, leucine and isoleucine degradation
Organism: Arabidopsis thaliana
3 reactions and 7 genes.

- alpha-Ketoglutarate, 2-Oxoglutarate + L-Leucine <=> Glutamate + 4-Methyl-2-oxopentanoate in the chloroplast. L-Leucine:2-oxoglutarate aminotransferase (EC 2.6.1.42), encoded by CFC21_002162 or CFC21_011835 or CFC21_018425 or CFC21_024867 or CFC21_059583 or CFC21_063619 or CFC21_069138.
- alpha-Ketoglutarate, 2-Oxoglutarate + L-Valine <=> Glutamate + 3-Methyl-2-oxobutanoate in the chloroplast. L-Valine:2-oxoglutarate aminotransferase (EC 2.6.1.42), encoded by CFC21_002162 or CFC21_011835 or CFC21_018425 or CFC21_024867 or CFC21_059583 or CFC21_063619 or CFC21_069138.
- alpha-Ketoglutarate, 2-Oxoglutarate + H+, proton + L-Isoleucine <=> Glutamate + (S)-3-Methyl-2-oxopentanoic acid in the chloroplast. L-Isoleucine:2-oxoglutarate aminotransferase (EC 2.6.1.42), encoded by CFC21_002162 or CFC21_011835 or CFC21_018425 or CFC21_024867 or CFC21_059583 or CFC21_063619 or CFC21_069138.

Genes: CFC21_002162, CFC21_011835, CFC21_018425, CFC21_024867, CFC21_059583, CFC21_063619, CFC21_069138